AGORA2 Escherichia coli FDA517: Miscellaneous
Organism: Escherichia coli FDA517
16 reactions and 31 genes.

reaction | equation | compartment | EC | gene rule | PMID
AAPAT: ADP:alpha-D-aldose-1-phosphate adenylyltransferase | ADP + beta-L-Aldose 1-phosphate <=> ADP-aldose + hydrogenphosphate | cytosol | - | WP_001090366.1 | -
AMDH: Amide hydrolase | Amide + Water <=> R total + Ammonium | cytosol | - | ECFDA517_RS27250 or WP_001301638.1 | -
CSDPGS: cyclic 2,3-diphosphoglycerate synthase | 2,3-bisphosphonato-D-glycerate(5-) + ATP + proton <=> ADP + Cyclic 2,3-bisphospho-D-glycerate + hydrogenphosphate | cytosol | - | WP_001219242.1 or ECFDA517_RS20400 | -
GLYALDPP: D-Glyceraldehyde 3-phosphate phosphatase | L-arginine + Glyceraldehyde 3-phosphate <=> proton + L-N2-(2-Carboxyethyl)arginine + hydrogenphosphate | cytosol | - | WP_000357265.1 or ECFDA517_RS22855 | -
H2CO3D: Carboxylic Acid Dissociation | Carbon dioxide + Water <=> proton + Bicarbonate | cytosol | 4.2.1.1 | (WP_000658652.1 or ECFDA517_RS03275 or ECFDA517_RS01550) or WP_000651595.1 | -
HMR_9492: Peptidylproline Cis-Trans-Isomerase | Peptidylproline-(Omega=0) <=> Peptidylproline-(Omega=180) | cytosol | 5.2.1.8 | WP_000861334.1 | -
HMR_9522: Aminoacyl-tRNA Aminoacylhydrolase | N-Substituted-Aminoacyl-tRNA + Water => N-Substituted-Amino-Acid + tRNA | cytosol | 3.1.1.29 | ECFDA517_RS26500 | -
HMR_9549: S-Adenosyl-L-Methionine:2- (3-Carboxy-3-Aminopropyl)-L-Histidine Methyltransferase | Peptide-2-[3-Carboxy-3-(Methylammonio)Propyl]-L-Histidine + S-Adenosyl-L-homocysteine + proton <=> Peptide-2-(3-Carboxy-3-Aminopropyl)-L-Histidine + S-Adenosyl-L-methionine | cytosol | 2.1.1.98 | WP_000068725.1 or ECFDA517_RS07895 or WP_000838077.1 | -
OHNADOR: alcohol:NAD+ oxidoreductase | 2-Hydroxymethylnaphthalene + Nicotinamide adenine dinucleotide <=> 2-Naphthaldehyde + proton + Nicotinamide adenine dinucleotide - reduced | cytosol | - | ECFDA517_RS12035 or ECFDA517_RS28925 or ECFDA517_RS03210 or ECFDA517_RS24995 or ECFDA517_RS10325 | -
OHOR: alcohol:NAD+ oxidoreductase | 1-Hydroxymethylnaphthalene + Nicotinamide adenine dinucleotide <=> 1-Naphthaldehyde + proton + Nicotinamide adenine dinucleotide - reduced | cytosol | - | ECFDA517_RS28925 or ECFDA517_RS12035 or ECFDA517_RS10325 or ECFDA517_RS24995 or ECFDA517_RS03210 | -
OPMEPH: Orthophosphoric-monoester phosphohydrolase (alkaline optimum) | Water + Phosphate monoester <=> proton + alcohol + hydrogenphosphate | cytosol | - | WP_000114286.1 or WP_000985542.1 | -
PDT: NAD+:peptide-diphthamide N-(ADP-D-ribosyl)transferase | Nicotinamide adenine dinucleotide + Peptide diphthamide <=> proton + Nicotinamide + Peptide N-(ADP-D-ribosyl)diphthamide | cytosol | - | ECFDA517_RS00780 or WP_000477811.1 | -
POHNADOR: primary_alcohol:NAD+ oxidoreductase | Primary alcohol + Nicotinamide adenine dinucleotide <=> Aldehyde + proton + Nicotinamide adenine dinucleotide - reduced | cytosol | - | ECFDA517_RS10325 or ECFDA517_RS24995 or ECFDA517_RS03210 or ECFDA517_RS28925 or ECFDA517_RS12035 | -
PPH: [Acetyl-CoA carboxylase] phosphate phosphohydrolase | [Acetyl-CoA carboxylase] phosphate + Water <=> [Acetyl-CoA carboxylase] + proton + hydrogenphosphate | cytosol | - | WP_000482901.1 or WP_000057871.1 | -
PRDX: Peroxidase (Multiple Substrates) | Hydrogen peroxide + methanol => formaldehyde + 2 Water | cytosol | 1.11.1.21, 1.11.1.6, 1.11.1.7 | (ECFDA517_RS27175 or WP_000488340.1 or ECFDA517_RS13815 or ECFDA517_RS02575) or (ECFDA517_RS02575 or ECFDA517_RS27175) | -
SOHOR: Secondary_alcohol:NAD+ oxidoreductase | Secondary alcohol + Nicotinamide adenine dinucleotide <=> proton + Ketone + Nicotinamide adenine dinucleotide - reduced | cytosol | - | ECFDA517_RS10325 or ECFDA517_RS24995 or ECFDA517_RS03210 or ECFDA517_RS28925 or ECFDA517_RS12035 | -

Genes: WP_001090366.1, ECFDA517_RS27250, WP_001301638.1, WP_001219242.1, ECFDA517_RS20400, WP_000357265.1, ECFDA517_RS22855, WP_000658652.1, ECFDA517_RS03275, ECFDA517_RS01550, WP_000651595.1, WP_000861334.1, ECFDA517_RS26500, WP_000068725.1, ECFDA517_RS07895, WP_000838077.1, ECFDA517_RS12035, ECFDA517_RS28925, ECFDA517_RS03210, ECFDA517_RS24995, ECFDA517_RS10325, WP_000114286.1, WP_000985542.1, ECFDA517_RS00780, WP_000477811.1, WP_000482901.1, WP_000057871.1, ECFDA517_RS27175, WP_000488340.1, ECFDA517_RS13815, ECFDA517_RS02575